One subsystem of KBase model GCF_000724485.1, a genome-scale metabolic model of Bacillus methanolicus MGA3: 3 reactions and 2 genes.
The model file names no subsystems; reactions are grouped by the subsystem or pathway that their identifiers have in BiGG, VMH, KEGG or MetaCyc, so a group may be only a fragment of its pathway.

1. H2Ot5
   H2O [cytosol] => H2O [extracellular space]

2. GLUt2
   L-Glutamate [extracellular space] + H+ [extracellular space] <=> L-Glutamate [cytosol] + H+ [cytosol]
   Genes: BMMGA3_RS08380

3. L-lysine transport out via proton antiport reversible
   L-Lysine [cytosol] + H+ [extracellular space] <=> L-Lysine [extracellular space] + H+ [cytosol]
   Genes: BMMGA3_RS09340

Subsystem: Transport, Vacuolar